1674828.0 (lanl/friendlyNets): Phenylalanine metabolism
Organism: Bacteroidales bacterium Bact_14
3 reactions and 8 genes.
The model file names no subsystems; reactions are grouped by the subsystem or pathway that their identifiers have in BiGG, VMH, KEGG or MetaCyc, so a group may be only a fragment of its pathway.

1. acetaldehyde:NAD+ oxidoreductase (CoA-acetylating) (rxn00171_c0), EC 1.2.1.10
   Acetaldehyde + NAD + CoA <=> NADH + Acetyl-CoA + H+  (cytosol)
   Genes: MDA3824282.1 or MDA3821302.1 or MDA3823332.1 or MDA3821900.1 or MDA3824282.1

2. 4-hydroxy-2-oxopentanoate pyruvate-lyase (acetaldehyde-forming) (rxn00540_c0), EC 4.1.3.39
   Pyruvate + Acetaldehyde <=> 4-Hydroxy-2-oxovalerate  (cytosol)
   Genes: MDA3823452.1

3. L-Phenylalanine:2-oxoglutarate aminotransferase (rxn00493_c0), EC 2.6.1.1, 2.6.1.5, 2.6.1.57
   2-Oxoglutarate + L-Phenylalanine <=> L-Glutamate + Phenylpyruvate  (cytosol)
   Genes: MDA3823045.1 or MDA3822696.1 or MDA3823002.1

Genes: MDA3824282.1, MDA3821302.1, MDA3823332.1, MDA3821900.1, MDA3823452.1, MDA3823045.1, MDA3822696.1, MDA3823002.1